Path2Models BMID000000141303: Valine, leucine and isoleucine biosynthesis
Organism: Mycobacterium intracellulare MOTT-02
24 reactions and 16 genes.
The model assigns no subsystems; reactions are grouped by the KEGG pathway of their KEGG reaction, so a group may be only a fragment of its pathway. Arrows are two-way because the pipeline did not curate directions.

1. R03898 (MNXR15483_i), EC 4.2.1.35
   H2O + citraconate(2-) <-> D-erythro-3-methylmalate(2-)  (intracellular)
   Genes: OCO_36570 or OCO_36580

2. (2R,3S)-3-methylmalate:NAD+ oxidoreductase (MNXR14719_i), EC 1.1.1.85, 1.1.1.n5
   NADH(2-) + CO(2) + 2-oxobutanoate <-> D-erythro-3-methylmalate(2-) + NAD(+)  (intracellular)
   Genes: OCO_36650

3. 3-Isopropylmalate:NAD+ oxidoreductase (MNXR3132_i), EC 1.1.1.85
   H(+) + NADH(2-) + (2S)-2-isopropyl-3-oxosuccinate(2-) <-> NAD(+) + (2R,3S)-3-isopropylmalate(2-)  (intracellular)
   Genes: OCO_36650

4. 3-Isopropylmalate hydro-lyase (MNXR3133_i), EC 4.2.1.33
   (2R,3S)-3-isopropylmalate(2-) <-> 2-isopropylmaleate(2-) + H2O  (intracellular)
   Genes: OCO_36570 or OCO_36580

5. 2-Isopropylmalate hydro-lyase (MNXR3134_i), EC 4.2.1.33
   (2S)-2-isopropylmalate(2-) <-> 2-isopropylmaleate(2-) + H2O  (intracellular)
   Genes: OCO_36570 or OCO_36580

6. L-leucine:NAD+ oxidoreductase (deaminating) (MNXR5732_i), EC 1.4.1.9
   H(+) + NADH(2-) + NH4(+) + 4-methyl-2-oxopentanoate <-> L-leucine zwitterion + H2O + NAD(+)  (intracellular)
   Genes: OCO_22300

7. L-Leucine:2-oxoglutarate aminotransferase (MNXR31792_i), EC 2.6.1.42, 2.6.1.6, 2.6.1.67
   4-methyl-2-oxopentanoate + L-glutamate <-> L-leucine zwitterion + 2-oxoglutarate  (intracellular)
   Genes: OCO_22300

8. L-Valine:2-oxoglutarate aminotransferase (MNXR32586_i), EC 2.6.1.42, 2.6.1.6
   3-methyl-2-oxobutanoate + L-glutamate <-> L-valine zwitterion + 2-oxoglutarate  (intracellular)
   Genes: OCO_22300 or OCO_47220

9. L-Isoleucine:2-oxoglutarate aminotransferase (MNXR31743_i), EC 2.6.1.42, 2.6.1.67
   2-oxoglutarate + L-isoleucine zwitterion <-> (S)-3-methyl-2-oxovalerate + L-glutamate  (intracellular)
   Genes: OCO_22300

10. (R)-2,3-Dihydroxy-3-methylpentanoate hydro-lyase (MNXR1536_i), EC 4.2.1.9
   H2O + (S)-3-methyl-2-oxovalerate <-> (2R,3R)-2,3-dihydroxy-3-methylpentanoate  (intracellular)
   Genes: OCO_49080

11. (R)-2,3-Dihydroxy-3-methylpentanoate:NADP+ oxidoreductase (isomerizing) (MNXR15892_i), EC 1.1.1.86
   H(+) + (R)-3-hydroxy-3-methyl-2-oxopentanoate + NADPH <-> (2R,3R)-2,3-dihydroxy-3-methylpentanoate + NADP(+)  (intracellular)
   Genes: OCO_36690

12. (R)-2,3-Dihydroxy-3-methylbutanoate:NADP+ oxidoreductase (isomerizing) (MNXR15675_i), EC 1.1.1.86
   H(+) + 3-hydroxy-3-methyl-2-oxobutanoate + NADPH <-> NADP(+) + 2,3-dihydroxy-3-methylbutanoate  (intracellular)
   Genes: OCO_36690

13. 2,3-Dihydroxy-3-methylbutanoate hydro-lyase (MNXR1535_i), EC 4.2.1.9
   2,3-dihydroxy-3-methylbutanoate <-> H2O + 3-methyl-2-oxobutanoate  (intracellular)
   Genes: OCO_49080

14. acetyl-CoA:3-methyl-2-oxobutanoate C-acetyltransferase (thioester-hydrolysing, carboxymethyl-forming) (MNXR3135_i), EC 2.3.3.13, 4.1.3.12
   H2O + acetyl-CoA(4-) + 3-methyl-2-oxobutanoate <-> H(+) + CoA + (2S)-2-isopropylmalate(2-)  (intracellular)
   Genes: OCO_03450

15. L-Valine:pyruvate aminotransferase (MNXR5342_i), EC 2.6.1.66
   3-methyl-2-oxobutanoate + L-alanine zwitterion <-> L-valine zwitterion + pyruvate  (intracellular)
   Genes: OCO_47220 or OCO_22300

16. pyruvate:2-oxobutanoate acetaldehydetransferase (decarboxylating) (MNXR385_i), EC 2.2.1.6, 4.1.3.18
   H(+) + 2-oxobutanoate + pyruvate <-> (S)-2-hydroxy-2-ethyl-3-oxobutanoate + CO(2)  (intracellular)
   Genes: OCO_05560 or OCO_27270 or OCO_36260 or OCO_36700 or OCO_36710 or OCO_43140 or OCO_48480

17. (S)-2-Aceto-2-hydroxybutanoate:NADP+ oxidoreductase (isomerizing) (MNXR15893_i), EC 1.1.1.86, 5.4.99.3
   (S)-2-hydroxy-2-ethyl-3-oxobutanoate <-> (R)-3-hydroxy-3-methyl-2-oxopentanoate  (intracellular)
   Genes: OCO_36690

18. pyruvate:pyruvate acetaldehydetransferase (decarboxylating) (MNXR392_i), EC 2.2.1.6, 4.1.3.18
   H(+) + 2 pyruvate <-> CO(2) + 2-acetyllactate  (intracellular)
   Genes: OCO_05560 or OCO_27270 or OCO_36260 or OCO_36700 or OCO_36710 or OCO_43140 or OCO_48480

19. 2-Acetolactate methylmutase (MNXR6714_i), EC 1.1.1.86, 5.4.99.3
   3-hydroxy-3-methyl-2-oxobutanoate <-> 2-acetyllactate  (intracellular)
   Genes: OCO_36690

20. R01652 (MNXR3962_i), EC 1.1.1.85
   H(+) + (2S)-2-isopropyl-3-oxosuccinate(2-) <-> CO(2) + 4-methyl-2-oxopentanoate  (intracellular)
   Genes: OCO_36650

21. L-Valine:NAD+ oxidoreductase(deaminating) (MNXR14818_i), EC 1.4.1.23, 1.4.1.9
   H(+) + NADH(2-) + NH4(+) + 3-methyl-2-oxobutanoate <-> L-valine zwitterion + H2O + NAD(+)  (intracellular)
   Genes: OCO_22300 or OCO_47220

22. L-Isoleucine:NAD+ oxidoreductase(deaminating) (MNXR14982_i), EC 1.4.1.9
   H2O + L-isoleucine zwitterion + NAD(+) <-> H(+) + NADH(2-) + NH4(+) + (S)-3-methyl-2-oxovalerate  (intracellular)
   Genes: OCO_22300

23. L-threonine ammonia-lyase (2-oxobutanoate-forming) (MNXR5058_i), EC 4.3.1.19
   NH4(+) + 2-oxobutanoate <-> L-threonine zwitterion  (intracellular)
   Genes: OCO_30610

24. (R)-2-Methylmalate hydro-lyase (MNXR7636_i), EC 4.2.1.35
   H2O + citraconate(2-) <-> D-citramalate(2-)  (intracellular)
   Genes: OCO_36570 or OCO_36580

Genes: OCO_30610, OCO_22300, OCO_47220, OCO_36570, OCO_36580, OCO_36650, OCO_36690, OCO_03450, OCO_49080, OCO_05560, OCO_27270, OCO_36260, OCO_36700, OCO_36710, OCO_43140, OCO_48480